Toluene degradation in Escherichia coli O103:H2 (strain 12009 / EHEC)
Subsystem of Path2Models BMID000000141519, a genome-scale metabolic model of Escherichia coli O103:H2 (strain 12009 / EHEC). It holds 5 reactions and 7 genes.
The model assigns no subsystems; reactions are grouped by the KEGG pathway of their KEGG reaction, so a group may be only a fragment of its pathway. Arrows are two-way because the pipeline did not curate directions.

1. dienelactone hydrolase (MNXR58015_i), EC 3.1.1.45
   H2O + 3-Chloro-2-methyldienelactone <=> H(+) + 3-chloro-2-methyl-maleylacetate  (intracellular)
   Genes: ECO103_3684 or ECO103_4333

2. dienelactone hydrolase (MNXR10797_i), EC 3.1.1.-, 3.1.1.45
   H2O + 2-chloro-5-methyl-dienelactone <=> H(+) + 2-chloro-5-methyl-maleylacetate  (intracellular)
   Genes: ECO103_3684 or ECO103_4333

3. Toluene,NADPH:oxogen oxidoreductase (3-hydroxylating) (MNXR15357_i), EC 1.14.13.-
   H2O + 3-phenylphenol + NADP(+) <=> H(+) + dioxygen + NADPH + toluene  (intracellular)
   Genes: ECO103_0732

4. toluene,NADH:oxygen oxidoreductase (1,2-hydroxylating) (MNXR7592_i), EC 1.14.12.11
   H(+) + NADH(2-) + dioxygen + toluene <=> toluene-cis-1,2-dihydrodiol + NAD(+)  (intracellular)
   Genes: ECO103_3060 or ECO103_3062

5. R05599 (MNXR16220_i), EC 4.2.1.-
   H2O + (E)-2-benzylidenesuccinyl-CoA(5-) <=> 2-carboxymethyl-3-hydroxyphenylpropionyl-CoA  (intracellular)
   Genes: MetaCyc_GJA9_1569_MONOMER or MetaCyc_GJA9_4473_MONOMER